Pathway: Biosynthesis of cofactors - Ornithinimicrobium avium
KEGG pathway orn01240
Organism: Ornithinimicrobium avium (Prokaryotes > Bacteria > Actinomycetota > Ornithinimicrobium)
Derived from the reference map by orthology, which does not show that the pathway is active here.
Only part of this genome's gene assignments is listed here.
Class: Pathway map

Cobalamin biosynthesis, cobyrinate a,c-diamide => cobalamin (module M00122, complete in this genome):
1) Cob(II)yrinate a,c diamide => Adenosyl cobyrinate a,c diamide. 2 ATP + 2 Cob(II)yrinate a,c diamide + [Reduced NADPH---hemoprotein reductase] <=> 2 Triphosphate + 2 Adenosyl cobyrinate a,c diamide + [Oxidized NADPH---hemoprotein reductase] (R12184, EC 2.5.1.17). Catalysed by cob(I)alamin adenosyltransferase: DV701_03490, DV701_08240; cob(I)alamin adenosyltransferase: cobO (DV701_11610).
2) Adenosyl cobyrinate a,c diamide => Adenosyl cobyrinate hexaamide. Adenosyl cobyrinate a,c diamide + 4 L-Glutamine + 4 ATP + 4 H2O <=> Adenosyl cobyrinate hexaamide + 4 L-Glutamate + 4 Orthophosphate + 4 ADP (R05225, EC 6.3.5.10). Catalysed by adenosylcobyric acid synthase: DV701_11615.
3) Adenosyl cobyrinate hexaamide => Adenosyl cobinamide. ATP + Adenosyl cobyrinate hexaamide + (R)-1-Aminopropan-2-ol <=> ADP + Orthophosphate + Adenosyl cobinamide (R07302, EC 6.3.1.10). Catalysed by adenosylcobinamide-phosphate synthase: cobD (DV701_11625).
4) Adenosyl cobinamide => Adenosyl cobinamide phosphate. Adenosyl cobinamide + ATP <=> Adenosyl cobinamide phosphate + ADP (R05221, EC 2.7.1.156). Catalysed by adenosylcobinamide kinase / adenosylcobinamide-phosphate guanylyltransferase: DV701_05280, DV701_11630. Alternatively: Adenosyl cobinamide + GTP <=> Adenosyl cobinamide phosphate + GDP (R06558, EC 2.7.1.156). Catalysed by adenosylcobinamide kinase / adenosylcobinamide-phosphate guanylyltransferase: DV701_05280, DV701_11630.
  Alternative to steps 3-4: Adenosyl cobyrinate hexaamide => Adenosyl cobinamide phosphate. Adenosyl cobyrinate hexaamide + D-1-Aminopropan-2-ol O-phosphate + ATP <=> Adenosyl cobinamide phosphate + ADP + Orthophosphate (R06529, EC 6.3.1.10). Catalysed by adenosylcobinamide-phosphate synthase: cobD.
5) Adenosyl cobinamide phosphate => Adenosine-GDP-cobinamide. Adenosyl cobinamide phosphate + GTP <=> Adenosine-GDP-cobinamide + Diphosphate (R05222, EC 2.7.7.62). Catalysed by adenosylcobinamide kinase / adenosylcobinamide-phosphate guanylyltransferase: DV701_05280, DV701_11630.
6) New starting compound: Dimethylbenzimidazole => N1-(5-Phospho-alpha-D-ribosyl)-5,6-dimethylbenzimidazole. Nicotinate D-ribonucleotide + Dimethylbenzimidazole <=> Nicotinate + N1-(5-Phospho-alpha-D-ribosyl)-5,6-dimethylbenzimidazole + H+ (R04148, EC 2.4.2.21). Catalysed by nicotinate-nucleotide--dimethylbenzimidazole phosphoribosyltransferase: cobT (DV701_11635).
7) N1-(5-Phospho-alpha-D-ribosyl)-5,6-dimethylbenzimidazole => alpha-Ribazole. N1-(5-Phospho-alpha-D-ribosyl)-5,6-dimethylbenzimidazole + H2O <=> alpha-Ribazole + Orthophosphate (R04594, EC 3.1.3.73). Catalysed by ribonuclease H / adenosylcobalamin/alpha-ribazole phosphatase: DV701_01625.
8) Adenosine-GDP-cobinamide + alpha-Ribazole => Cobamide coenzyme. Cobamide coenzyme + GMP <=> Adenosine-GDP-cobinamide + alpha-Ribazole (R05223, EC 2.7.8.26). Catalysed by adenosylcobinamide-GDP ribazoletransferase: DV701_11640.

Heme biosynthesis, bacteria, glutamyl-tRNA => coproporphyrin III => heme (module M00926, complete in this genome):
1) L-Glutamyl-tRNA(Glu) => (S)-4-Amino-5-oxopentanoate. L-Glutamyl-tRNA(Glu) + NADPH + H+ <=> (S)-4-Amino-5-oxopentanoate + tRNA(Glu) + NADP+ (R04109, EC 1.2.1.70). Catalysed by glutamyl-tRNA reductase: DV701_14765.
2) (S)-4-Amino-5-oxopentanoate => 5-Aminolevulinate. 5-Aminolevulinate <=> (S)-4-Amino-5-oxopentanoate (R02272, EC 5.4.3.8). Catalysed by glutamate-1-semialdehyde 2,1-aminomutase: hemL (DV701_14800).
3) 5-Aminolevulinate => Porphobilinogen. 2 5-Aminolevulinate <=> Porphobilinogen + 2 H2O (R00036, EC 4.2.1.24). Catalysed by porphobilinogen synthase: DV701_14780.
4) Porphobilinogen => Hydroxymethylbilane. 4 Porphobilinogen + H2O <=> Hydroxymethylbilane + 4 Ammonia (R00084, EC 2.5.1.61). Catalysed by hydroxymethylbilane synthase: DV701_14770.
5) Hydroxymethylbilane => Uroporphyrinogen III. Hydroxymethylbilane <=> Uroporphyrinogen III + H2O (R03165, EC 4.2.1.75). Catalysed by uroporphyrinogen III methyltransferase / synthase: DV701_14775.
6) Uroporphyrinogen III => Coproporphyrinogen III. Uroporphyrinogen III <=> Coproporphyrinogen III + 4 CO2 (R03197, EC 4.1.1.37). Catalysed by uroporphyrinogen decarboxylase: DV701_03600.
7) Coproporphyrinogen III => Coproporphyrin III. Coproporphyrinogen III + 3 Oxygen <=> Coproporphyrin III + 3 Hydrogen peroxide (R04178, EC 1.3.3.15). Catalysed by protoporphyrinogen/coproporphyrinogen III oxidase: hemG (DV701_03585).
8) Coproporphyrin III => Fe-coproporphyrin III. Fe-coproporphyrin III + 2 H+ <=> Coproporphyrin III + Fe2+ (R11329, EC 4.99.1.9). Catalysed by protoporphyrin/coproporphyrin ferrochelatase: DV701_03870.
9) Fe-coproporphyrin III => Heme. Fe-coproporphyrin III + 2 Hydrogen peroxide <=> Heme + 2 CO2 + 4 H2O (R11522, EC 1.3.98.5). Catalysed by hydrogen peroxide-dependent heme synthase: DV701_03580.

Pyrimidine ribonucleotide biosynthesis, UMP => UDP/UTP,CDP/CTP (module M00052, complete in this genome):
1) UMP <=> UDP. ATP + UMP <=> ADP + UDP (R00158, EC 2.7.4.22). Catalysed by uridylate kinase: DV701_00715.
2) UDP <=> UTP. ATP + UDP <=> ADP + UTP (R00156, EC 2.7.4.6). Catalysed by nucleoside-diphosphate kinase: DV701_06895.
3) UTP => CTP. ATP + UTP + Ammonia <=> ADP + Orthophosphate + CTP (R00571, EC 6.3.4.2). Catalysed by CTP synthase: DV701_01860. Alternatively: ATP + UTP + L-Glutamine + H2O <=> ADP + Orthophosphate + CTP + L-Glutamate (R00573, EC 6.3.4.2). Catalysed by CTP synthase: DV701_01860.
4) CTP <=> CDP. ATP + CDP <=> ADP + CTP (R00570, EC 2.7.4.6). Catalysed by nucleoside-diphosphate kinase: DV701_06895.

Coenzyme A biosynthesis, pantothenate => CoA (module M00120, complete in this genome):
1) Pantothenate => D-4'-Phosphopantothenate. ATP + Pantothenate <=> ADP + D-4'-Phosphopantothenate (R03018, EC 2.7.1.33). Catalysed by type I pantothenate kinase: DV701_15550.
2) D-4'-Phosphopantothenate => (R)-4'-Phosphopantothenoyl-L-cysteine. CTP + D-4'-Phosphopantothenate + L-Cysteine <=> CMP + Diphosphate + (R)-4'-Phosphopantothenoyl-L-cysteine (R04231, EC 6.3.2.5). Catalysed by phosphopantothenoylcysteine decarboxylase / phosphopantothenate---cysteine ligase: coaBC (DV701_02015).
3) (R)-4'-Phosphopantothenoyl-L-cysteine => Pantetheine 4'-phosphate. (R)-4'-Phosphopantothenoyl-L-cysteine <=> Pantetheine 4'-phosphate + CO2 (R03269, EC 4.1.1.36). Catalysed by phosphopantothenoylcysteine decarboxylase / phosphopantothenate---cysteine ligase: coaBC.
4) Pantetheine 4'-phosphate => Dephospho-CoA. ATP + Pantetheine 4'-phosphate <=> Diphosphate + Dephospho-CoA (R03035, EC 2.7.7.3). Catalysed by pantetheine-phosphate adenylyltransferase: DV701_00495.
5) Dephospho-CoA => CoA. ATP + Dephospho-CoA <=> ADP + CoA (R00130, EC 2.7.1.24). Catalysed by dephospho-CoA kinase: DV701_05705.

Adenine ribonucleotide biosynthesis, IMP => ADP,ATP (module M00049, complete in this genome):
1) IMP => N6-(1,2-Dicarboxyethyl)-AMP. GTP + IMP + L-Aspartate <=> GDP + Orthophosphate + N6-(1,2-Dicarboxyethyl)-AMP (R01135, EC 6.3.4.4). Catalysed by adenylosuccinate synthase: DV701_14080.
2) N6-(1,2-Dicarboxyethyl)-AMP => AMP. N6-(1,2-Dicarboxyethyl)-AMP <=> Fumarate + AMP (R01083, EC 4.3.2.2). Catalysed by adenylosuccinate lyase: DV701_13570.
3) AMP => ADP. ATP + AMP <=> 2 ADP (R00127, EC 2.7.4.3). Catalysed by adenylate kinase: DV701_16995.
4) ADP => ATP. ATP + NDP <=> ADP + Nucleoside triphosphate (R00331, EC 2.7.4.6). Catalysed by nucleoside-diphosphate kinase: DV701_06895.

C1-unit interconversion, prokaryotes (module M00140, complete in this genome):
1) Tetrahydrofolate => 5,10-Methylenetetrahydrofolate. 5,10-Methylenetetrahydrofolate + Glycine + H2O <=> Tetrahydrofolate + L-Serine (R00945, EC 2.1.2.1). Catalysed by glycine hydroxymethyltransferase: DV701_04060, DV701_08320.
2) 5,10-Methylenetetrahydrofolate <=> 5,10-Methenyltetrahydrofolate. 5,10-Methylenetetrahydrofolate + NADP+ <=> 5,10-Methenyltetrahydrofolate + NADPH (R01220, EC 1.5.1.5). Catalysed by methylenetetrahydrofolate dehydrogenase (NADP+) / methenyltetrahydrofolate cyclohydrolase: DV701_17725.
3) 5,10-Methenyltetrahydrofolate <=> 10-Formyltetrahydrofolate. 5,10-Methenyltetrahydrofolate + H2O <=> 10-Formyltetrahydrofolate + H+ (R01655, EC 3.5.4.9). Catalysed by methylenetetrahydrofolate dehydrogenase (NADP+) / methenyltetrahydrofolate cyclohydrolase: DV701_17725.
4) 10-Formyltetrahydrofolate => Tetrahydrofolate. Tetrahydrofolate + Formate + ATP <=> ADP + Orthophosphate + 10-Formyltetrahydrofolate (R00943, EC 6.3.4.3). Catalysed by formate--tetrahydrofolate ligase: DV701_16110.

Lipoic acid biosynthesis, plants and bacteria, octanoyl-ACP => dihydrolipoyl-E2/H (module M00881, complete in this genome):
1) Octanoyl-[acp] => [Lipoyl-carrier protein E2]-N6-octanoyl-L-lysine. Octanoyl-[acp] + Lipoyl-carrier protein E2 <=> [Lipoyl-carrier protein E2]-N6-octanoyl-L-lysine + Acyl-carrier protein (R12427, EC 2.3.1.181). Catalysed by lipoyl(octanoyl) transferase: DV701_05320.
2) [Lipoyl-carrier protein E2]-N6-octanoyl-L-lysine => Enzyme N6-(dihydrolipoyl)lysine. [Lipoyl-carrier protein E2]-N6-octanoyl-L-lysine + [Fe-S] cluster scaffold protein carrying a [4Fe-4S]2+ cluster + 2 S-Adenosyl-L-methionine + 2 Reduced [2Fe-2S] ferredoxin + 8 H+ <=> Enzyme N6-(dihydrolipoyl)lysine + [Fe-S] cluster scaffold protein + 2 Hydrogen sulfide + 4 Fe2+ + 2 L-Methionine + 2 5'-Deoxyadenosine + 2 Oxidized [2Fe-2S] ferredoxin (R12423, EC 2.8.1.8). Catalysed by lipoyl synthase: lipA (DV701_05335).
3) From the substrate of step 1: Octanoyl-[acp] => [Glycine cleavage system H]-N6-octanoyl-L-lysine. Octanoyl-[acp] + Glycine cleavage system H <=> [Glycine cleavage system H]-N6-octanoyl-L-lysine + Acyl-carrier protein (R12428, EC 2.3.1.181). Catalysed by lipoyl(octanoyl) transferase: DV701_05320.
4) [Glycine cleavage system H]-N6-octanoyl-L-lysine => Dihydrolipoylprotein. [Glycine cleavage system H]-N6-octanoyl-L-lysine + [Fe-S] cluster scaffold protein carrying a [4Fe-4S]2+ cluster + 2 S-Adenosyl-L-methionine + 2 Reduced [2Fe-2S] ferredoxin + 8 H+ <=> Dihydrolipoylprotein + [Fe-S] cluster scaffold protein + 2 Hydrogen sulfide + 4 Fe2+ + 2 L-Methionine + 2 5'-Deoxyadenosine + 2 Oxidized [2Fe-2S] ferredoxin (R12424, EC 2.8.1.8). Catalysed by lipoyl synthase: lipA.

Heme biosynthesis, plants and bacteria, glutamate => heme (module M00121, partly present):
1) L-Glutamate => L-Glutamyl-tRNA(Glu). tRNA(Glu) + L-Glutamate + ATP <=> L-Glutamyl-tRNA(Glu) + Diphosphate + AMP (R05578, EC 6.1.1.17). Catalysed by glutamyl-tRNA synthetase: DV701_00400.
2) L-Glutamyl-tRNA(Glu) => (S)-4-Amino-5-oxopentanoate. Reaction R04109 (DV701_14765), as in step 1 of module M00926.
3) (S)-4-Amino-5-oxopentanoate => 5-Aminolevulinate. Reaction R02272 (hemL), as in step 2 of module M00926.
4) 5-Aminolevulinate => Porphobilinogen. Reaction R00036 (DV701_14780), as in step 3 of module M00926.
5) Porphobilinogen => Hydroxymethylbilane. Reaction R00084 (DV701_14770), as in step 4 of module M00926.
6) Hydroxymethylbilane => Uroporphyrinogen III. Reaction R03165 (DV701_14775), as in step 5 of module M00926.
7) Uroporphyrinogen III => Coproporphyrinogen III. Reaction R03197 (DV701_03600), as in step 6 of module M00926.
8) Coproporphyrinogen III => Protoporphyrinogen IX. Reaction R03220 or R06895.
9) Protoporphyrinogen IX => Protoporphyrin. Protoporphyrinogen IX + 3 Oxygen <=> Protoporphyrin + 3 Hydrogen peroxide (R03222, EC 1.3.3.4). Catalysed by protoporphyrinogen/coproporphyrinogen III oxidase: hemG.
10) Protoporphyrin => Heme. Protoporphyrin + Fe2+ <=> Heme + 2 H+ (R00310, EC 4.98.1.1). Catalysed by protoporphyrin/coproporphyrin ferrochelatase: DV701_03870.

De novo pyrimidine biosynthesis, glutamine (+ PRPP) => UMP (module M00051, partly present):
1) L-Glutamine => Carbamoyl phosphate. 2 ATP + L-Glutamine + HCO3- + H2O <=> 2 ADP + Orthophosphate + L-Glutamate + Carbamoyl phosphate (R00575, EC 6.3.5.5). Catalysed by carbamoyl-phosphate synthase large subunit: DV701_01980; carbamoyl-phosphate synthase small subunit: DV701_01975.
2) Carbamoyl phosphate => N-Carbamoyl-L-aspartate. Carbamoyl phosphate + L-Aspartate <=> Orthophosphate + N-Carbamoyl-L-aspartate (R01397, EC 2.1.3.2). Catalysed by aspartate carbamoyltransferase catalytic subunit: DV701_01965.
3) N-Carbamoyl-L-aspartate => (S)-Dihydroorotate. (S)-Dihydroorotate + H2O <=> N-Carbamoyl-L-aspartate (R01993, EC 3.5.2.3). Catalysed by dihydroorotase: DV701_01970.
4) (S)-Dihydroorotate => Orotate. (S)-Dihydroorotate + Quinone <=> Orotate + Hydroquinone (R01868, EC 1.3.5.2). Catalysed by dihydroorotate dehydrogenase: DV701_17760. Alternatively: (S)-Dihydroorotate + NAD+ <=> Orotate + H+ + NADH (R01869, EC 1.3.1.14). Catalysed by dihydroorotate dehydrogenase electron transfer subunit: DV701_01985; dihydroorotate dehydrogenase (NAD+) catalytic subunit: DV701_01990.
5) Orotate + 5-Phospho-alpha-D-ribose 1-diphosphate => Orotidine 5'-phosphate. Orotidine 5'-phosphate + Diphosphate <=> Orotate + 5-Phospho-alpha-D-ribose 1-diphosphate (R01870, EC 2.4.2.10). Catalysed by orotate phosphoribosyltransferase: DV701_14040.
6) Orotidine 5'-phosphate => UMP. Orotidine 5'-phosphate <=> UMP + CO2 (R00965, EC 4.1.1.23). Catalysed by orotidine-5'-phosphate decarboxylase: pyrF (DV701_01995).

Menaquinone biosynthesis, chorismate (+ polyprenyl-PP) => menaquinol (module M00116, partly present):
1) Chorismate <=> Isochorismate (R01717, EC 5.4.4.2). Catalysed by menaquinone-specific isochorismate synthase: DV701_16310.
2) Isochorismate => 2-Succinyl-5-enolpyruvyl-6-hydroxy-3-cyclohexene-1-carboxylate. Isochorismate + 2-Oxoglutarate <=> 2-Succinyl-5-enolpyruvyl-6-hydroxy-3-cyclohexene-1-carboxylate + CO2 (R08165, EC 2.2.1.9). Catalysed by 2-succinyl-5-enolpyruvyl-6-hydroxy-3-cyclohexene-1-carboxylate synthase: menD (DV701_16300).
3) 2-Succinyl-5-enolpyruvyl-6-hydroxy-3-cyclohexene-1-carboxylate => (1R,6R)-6-Hydroxy-2-succinylcyclohexa-2,4-diene-1-carboxylate. Reaction R08166.
4) (1R,6R)-6-Hydroxy-2-succinylcyclohexa-2,4-diene-1-carboxylate => 2-Succinylbenzoate. 2-Succinylbenzoate + H2O <=> (1R,6R)-6-Hydroxy-2-succinylcyclohexa-2,4-diene-1-carboxylate (R04031, EC 4.2.1.113). Catalysed by o-succinylbenzoate synthase: DV701_14870.
5) 2-Succinylbenzoate => 2-Succinylbenzoyl-CoA. ATP + 2-Succinylbenzoate + CoA <=> AMP + Diphosphate + 2-Succinylbenzoyl-CoA (R04030, EC 6.2.1.26). Catalysed by o-succinylbenzoate---CoA ligase: DV701_14845.
6) 2-Succinylbenzoyl-CoA => 1,4-Dihydroxy-2-naphthoyl-CoA. 2-Succinylbenzoyl-CoA <=> 1,4-Dihydroxy-2-naphthoyl-CoA + H2O (R07263, EC 4.1.3.36). Catalysed by naphthoate synthase: DV701_11385, DV701_14855.
7) 1,4-Dihydroxy-2-naphthoyl-CoA => 1,4-Dihydroxy-2-naphthoate. Reaction R07262.
8) 1,4-Dihydroxy-2-naphthoate + all-trans-Polyprenyl diphosphate => Demethylmenaquinol. all-trans-Polyprenyl diphosphate + 1,4-Dihydroxy-2-naphthoate <=> Demethylmenaquinol + Diphosphate + CO2 (R10757, EC 2.5.1.74). Catalysed by 1,4-dihydroxy-2-naphthoate polyprenyltransferase: DV701_14835.
9) Demethylmenaquinol => Menaquinol. Demethylmenaquinol + S-Adenosyl-L-methionine <=> Menaquinol + S-Adenosyl-L-homocysteine (R09736, EC 2.1.1.163). Catalysed by demethylmenaquinone methyltransferase / 2-methoxy-6-polyprenyl-1,4-benzoquinol methylase: DV701_16315.

F420 biosynthesis, archaea (module M00378, partly present):
1) 5-Amino-6-(1-D-ribitylamino)uracil => 5-Amino-5-(4-hydroxybenzyl)-6-(D-ribitylimino)-5,6-dihydrouracil. Reaction R12161.
2) 5-Amino-5-(4-hydroxybenzyl)-6-(D-ribitylimino)-5,6-dihydrouracil => 7,8-Didemethyl-8-hydroxy-5-deazariboflavin. Reaction R12162.
3) New starting compound: (2S)-2-Phospholactate => (2S)-Lactyl-2-diphospho-5'-guanosine. (2S)-2-Phospholactate + GTP <=> (2S)-Lactyl-2-diphospho-5'-guanosine + Diphosphate (R09397, EC 2.7.7.68). Catalysed by 2-phospho-L-lactate/phosphoenolpyruvate guanylyltransferase: cofC (DV701_00435).
4) (2S)-Lactyl-2-diphospho-5'-guanosine + 7,8-Didemethyl-8-hydroxy-5-deazariboflavin => Coenzyme F420-0. 7,8-Didemethyl-8-hydroxy-5-deazariboflavin + (2S)-Lactyl-2-diphospho-5'-guanosine <=> Coenzyme F420-0 + GMP (R09398, EC 2.7.8.28). Catalysed by LPPG:FO 2-phospho-L-lactate transferase: DV701_06625.
5) Coenzyme F420-0 => Coenzyme F420-1. Coenzyme F420-0 + GTP + L-Glutamate <=> Coenzyme F420-1 + GDP + Orthophosphate (R09399, EC 6.3.2.31). Catalysed by coenzyme F420-0:L-glutamate ligase / coenzyme F420-1:gamma-L-glutamate ligase: cofE (DV701_06630).
6) Coenzyme F420-1 => Coenzyme F420. Coenzyme F420-1 + GTP + L-Glutamate <=> Coenzyme F420 + GDP + Orthophosphate (R09400, EC 6.3.2.34). Catalysed by coenzyme F420-0:L-glutamate ligase / coenzyme F420-1:gamma-L-glutamate ligase: cofE.

Molybdenum cofactor biosynthesis, GTP => molybdenum cofactor (module M00880, partly present):
1) GTP => (8S)-3',8-Cyclo-7,8-dihydroguanosine 5'-triphosphate. GTP + S-Adenosyl-L-methionine + Reduced acceptor <=> (8S)-3',8-Cyclo-7,8-dihydroguanosine 5'-triphosphate + 5'-Deoxyadenosine + L-Methionine + Acceptor (R09394, EC 4.1.99.22). Catalysed by GTP 3',8-cyclase: DV701_10625.
2) (8S)-3',8-Cyclo-7,8-dihydroguanosine 5'-triphosphate => Precursor Z. (8S)-3',8-Cyclo-7,8-dihydroguanosine 5'-triphosphate + H2O <=> Precursor Z + Diphosphate (R11372, EC 4.6.1.17). Catalysed by cyclic pyranopterin monophosphate synthase: moaC (DV701_15090).
3) Precursor Z => Molybdopterin. Precursor Z + 2 Thiocarboxy-[sulfur-carrier protein] <=> Molybdopterin + 2 Sulfur-carrier protein (R09395, EC 2.8.1.12). Catalysed by molybdopterin synthase catalytic subunit: DV701_17485.
4) Molybdopterin => Adenylated molybdopterin. Reaction R09726.
5) Adenylated molybdopterin => Molybdoenzyme molybdenum cofactor. Adenylated molybdopterin + Molybdate <=> Molybdoenzyme molybdenum cofactor + AMP + H2O (R09735, EC 2.10.1.1). Catalysed by molybdopterin molybdotransferase: DV701_15085.

Further reactions:
  Uroporphyrinogen III => Precorrin 2. 2 S-Adenosyl-L-methionine + Uroporphyrinogen III <=> 2 S-Adenosyl-L-homocysteine + Precorrin 2 (R03194, EC 2.1.1.107). Catalysed by uroporphyrinogen III methyltransferase / synthase: DV701_14775.
  Malonyl-[acp] methyl ester => 3-Ketoglutaryl-[acp] methyl ester. Malonyl-[acp] methyl ester + Malonyl-[acyl-carrier protein] <=> 3-Ketoglutaryl-[acp] methyl ester + CO2 + Acyl-carrier protein (R10115, EC 2.3.1.179). Catalysed by 3-oxoacyl-[acyl-carrier-protein] synthase II: fabF (DV701_01570).
  3-Ketoglutaryl-[acp] methyl ester => 3-Hydroxyglutaryl-[acp] methyl ester. 3-Ketoglutaryl-[acp] methyl ester + NADPH + H+ <=> 3-Hydroxyglutaryl-[acp] methyl ester + NADP+ (R10116, EC 1.1.1.100). Catalysed by 3-oxoacyl-[acyl-carrier protein] reductase: DV701_02450, DV701_02470, DV701_04910, DV701_11155, DV701_16680.
  Glutaryl-[acp] methyl ester => 3-Ketopimeloyl-[acp] methyl ester. Glutaryl-[acp] methyl ester + Malonyl-[acyl-carrier protein] <=> 3-Ketopimeloyl-[acp] methyl ester + CO2 + Acyl-carrier protein (R10119, EC 2.3.1.179). Catalysed by 3-oxoacyl-[acyl-carrier-protein] synthase II: fabF.
  3-Ketopimeloyl-[acp] methyl ester => 3-Hydroxypimeloyl-[acp] methyl ester. 3-Ketopimeloyl-[acp] methyl ester + NADPH + H+ <=> 3-Hydroxypimeloyl-[acp] methyl ester + NADP+ (R10120, EC 1.1.1.100). Catalysed by 3-oxoacyl-[acyl-carrier protein] reductase: DV701_02450, DV701_02470, DV701_04910, DV701_11155, DV701_16680.
  Riboflavin => FMN. ATP + Riboflavin <=> ADP + FMN (R00549, EC 2.7.1.26). Catalysed by riboflavin kinase / FMN adenylyltransferase: DV701_00950.
  FMN => FAD. ATP + FMN <=> Diphosphate + FAD (R00161, EC 2.7.7.2). Catalysed by riboflavin kinase / FMN adenylyltransferase: DV701_00950.
  Thiamin monophosphate => Thiamin diphosphate. ATP + Thiamin monophosphate <=> ADP + Thiamin diphosphate (R00617, EC 2.7.4.16). Catalysed by thiamine-monophosphate kinase: thiL (DV701_00465).
  2-Methoxy-6-all-trans-polyprenyl-1,4-benzoquinol => 5-Methoxy-2-methyl-3-(all-trans-polyprenyl)benzene-1,4-diol. S-Adenosyl-L-methionine + 2-Methoxy-6-all-trans-polyprenyl-1,4-benzoquinol <=> S-Adenosyl-L-homocysteine + 5-Methoxy-2-methyl-3-(all-trans-polyprenyl)benzene-1,4-diol (R09737, EC 2.1.1.201). Catalysed by demethylmenaquinone methyltransferase / 2-methoxy-6-polyprenyl-1,4-benzoquinol methylase: DV701_16315.
  L-Tryptophan => L-Formylkynurenine. L-Tryptophan + Oxygen <=> L-Formylkynurenine (R00678, EC 1.13.11.11). Catalysed by tryptophan 2,3-dioxygenase: kynA (DV701_06555).
  3-Hydroxy-L-kynurenine => 3-Hydroxyanthranilate. 3-Hydroxy-L-kynurenine + H2O <=> 3-Hydroxyanthranilate + L-Alanine (R02668, EC 3.7.1.3). Catalysed by kynureninase: DV701_06550.
  Nicotinate D-ribonucleotide => Deamino-NAD+. ATP + Nicotinate D-ribonucleotide <=> Diphosphate + Deamino-NAD+ (R03005, EC 2.7.7.18). Catalysed by nicotinate-nucleotide adenylyltransferase: DV701_01095.
  Deamino-NAD+ => NAD+. ATP + Deamino-NAD+ + Ammonia <=> AMP + Diphosphate + NAD+ (R00189, EC 6.3.1.5). Catalysed by NAD+ synthase: DV701_03595.
  D-Fructose 6-phosphate => D-Mannose 6-phosphate. D-Mannose 6-phosphate <=> D-Fructose 6-phosphate (R00772, EC 5.3.1.8). Catalysed by mannose-6-phosphate isomerase: DV701_08515.
  7,8-Dihydroneopterin => 6-(Hydroxymethyl)-7,8-dihydropterin. 7,8-Dihydroneopterin <=> Glycolaldehyde + 6-(Hydroxymethyl)-7,8-dihydropterin (R03504, EC 4.1.2.25). Catalysed by dihydroneopterin aldolase / 2-amino-4-hydroxy-6-hydroxymethyldihydropteridine diphosphokinase: folB (DV701_14530).
  6-(Hydroxymethyl)-7,8-dihydropterin => Dihydropteroate. 6-(Hydroxymethyl)-7,8-dihydropterin + 4-Aminobenzoate <=> Dihydropteroate + H2O (R03066, EC 2.5.1.15). Catalysed by dihydropteroate synthase: folP (DV701_14525).
  6-Hydroxymethyl-7,8-dihydropterin diphosphate => Dihydropteroate. 6-Hydroxymethyl-7,8-dihydropterin diphosphate + 4-Aminobenzoate <=> Diphosphate + Dihydropteroate (R03067, EC 2.5.1.15). Catalysed by dihydropteroate synthase: folP.
  Dihydropteroate => Dihydrofolate. ATP + Dihydropteroate + L-Glutamate <=> ADP + Orthophosphate + Dihydrofolate (R02237, EC 6.3.2.12, 6.3.2.17). Catalysed by dihydrofolate synthase / folylpolyglutamate synthase: DV701_06920.
  Dihydrofolate <=> Tetrahydrofolate. Tetrahydrofolate + NAD+ <=> Dihydrofolate + NADH + H+ (R00936, EC 1.5.1.3). Catalysed by dihydrofolate reductase: DV701_17960.
  Dihydrofolate <=> Tetrahydrofolate. Tetrahydrofolate + NADP+ <=> Dihydrofolate + NADPH + H+ (R00939, EC 1.5.1.3). Catalysed by dihydrofolate reductase: DV701_17960.
  D-Glucose 1-phosphate => UDP-glucose. UTP + D-Glucose 1-phosphate <=> Diphosphate + UDP-glucose (R00289, EC 2.7.7.9). Catalysed by UTP--glucose-1-phosphate uridylyltransferase: DV701_04960, DV701_15395.
  UDP-glucose => UDP-glucuronate. UDP-glucose + H2O + 2 NAD+ <=> UDP-glucuronate + 2 NADH + 2 H+ (R00286, EC 1.1.1.22). Catalysed by UDPglucose 6-dehydrogenase: DV701_12020.
  2-Oxo-3-hydroxy-4-phosphobutanoate <=> O-Phospho-4-hydroxy-L-threonine. O-Phospho-4-hydroxy-L-threonine + 2-Oxoglutarate <=> 2-Oxo-3-hydroxy-4-phosphobutanoate + L-Glutamate (R05085, EC 2.6.1.52). Catalysed by phosphoserine aminotransferase: DV701_01045.
  Pyridoxine phosphate => Pyridoxal phosphate. Pyridoxine phosphate + Oxygen <=> Hydrogen peroxide + Pyridoxal phosphate (R00278, EC 1.4.3.5). Catalysed by pyridoxamine 5'-phosphate oxidase: pdxH (DV701_14930).
  L-Valine <=> 3-Methyl-2-oxobutanoic acid. L-Valine + 2-Oxoglutarate <=> 3-Methyl-2-oxobutanoic acid + L-Glutamate (R01214, EC 2.6.1.42). Catalysed by branched-chain amino acid aminotransferase: DV701_03445, DV701_07950.
  3-Aminopropanal => beta-Alanine. 3-Aminopropanal + NAD+ + H2O <=> beta-Alanine + NADH + H+ (R00904, EC 1.2.1.3). Catalysed by aldehyde dehydrogenase (NAD+): DV701_00225, DV701_04975, DV701_08365, DV701_17820.
  gamma-L-Glutamyl-L-cysteine => Glutathione. ATP + gamma-L-Glutamyl-L-cysteine + Glycine <=> ADP + Orthophosphate + Glutathione (R00497, EC 6.3.2.3). Catalysed by glutathione synthase: DV701_15415.
  D-Ribose 5-phosphate + D-Glyceraldehyde 3-phosphate + L-Glutamine => Pyridoxal phosphate. D-Ribose 5-phosphate + D-Glyceraldehyde 3-phosphate + L-Glutamine <=> Pyridoxal phosphate + L-Glutamate + 3 H2O + Orthophosphate (R10089, EC 4.3.3.6). Catalysed by pyridoxal 5'-phosphate synthase pdxS subunit: DV701_03355; pyridoxal 5'-phosphate synthase pdxT subunit: DV701_03350.
  Chorismate => 4-Amino-4-deoxychorismate. Chorismate + L-Glutamine <=> 4-Amino-4-deoxychorismate + L-Glutamate (R01716, EC 2.6.1.85). Catalysed by para-aminobenzoate synthetase: pabB (DV701_08835).
  Heme => Heme O. Heme + H2O + trans,trans-Farnesyl diphosphate <=> Heme O + Diphosphate (R07411, EC 2.5.1.141). Catalysed by heme o synthase: DV701_02360.
  Heme O => Heme A. Heme O + H2O + 2 Acceptor <=> Heme A + 2 Reduced acceptor (R07412, EC 1.17.99.9). Catalysed by heme a synthase: DV701_02365.
  GTP => 7,8-Dihydroneopterin 3'-triphosphate. GTP + H2O <=> 7,8-Dihydroneopterin 3'-triphosphate + Formate (R00424, EC 3.5.4.16). Catalysed by GTP cyclohydrolase IA: folE (DV701_12605), folE (DV701_14520).
  7,8-Dihydroneopterin 3'-triphosphate => 6-Pyruvoyltetrahydropterin. 7,8-Dihydroneopterin 3'-triphosphate <=> 6-Pyruvoyltetrahydropterin + Triphosphate (R04286, EC 4.2.3.12). Catalysed by 6-pyruvoyltetrahydropterin/6-carboxytetrahydropterin synthase: DV701_13010, DV701_15040.
  NAD+ => NADP+. ATP + NAD+ <=> ADP + NADP+ (R00104, EC 2.7.1.23). Catalysed by NAD+ kinase: DV701_01825.
  Dihydrofolate <=> Folate. Dihydrofolate + NAD+ <=> Folate + NADH + H+ (R02235, EC 1.5.1.3). Catalysed by dihydrofolate reductase: DV701_17960.
  Folate => Tetrahydrofolate. Tetrahydrofolate + 2 NAD+ <=> Folate + 2 NADH + 2 H+ (R00937, EC 1.5.1.3). Catalysed by dihydrofolate reductase: DV701_17960.
  Tetrahydrofolate <=> THF-L-glutamate. ATP + Tetrahydrofolate + L-Glutamate <=> ADP + Orthophosphate + THF-L-glutamate (R00942, EC 6.3.2.17). Catalysed by dihydrofolate synthase / folylpolyglutamate synthase: DV701_06920.
  Folate => Tetrahydrofolate. Tetrahydrofolate + 2 NADP+ <=> Folate + 2 NADPH + 2 H+ (R00940, EC 1.5.1.3). Catalysed by dihydrofolate reductase: DV701_17960.
  Dihydrofolate <=> Folate. Dihydrofolate + NADP+ <=> Folate + NADPH + H+ (R02236, EC 1.5.1.3). Catalysed by dihydrofolate reductase: DV701_17960.
  Enzyme N6-(dihydrolipoyl)lysine <=> Enzyme N6-(lipoyl)lysine. Enzyme N6-(dihydrolipoyl)lysine + NAD+ <=> Enzyme N6-(lipoyl)lysine + NADH + H+ (R07618, EC 1.8.1.4). Catalysed by dihydrolipoyl dehydrogenase: lpdA (DV701_05300), lpdA (DV701_08980).
  Pyridoxal <=> Pyridoxal phosphate. ATP + Pyridoxal <=> ADP + Pyridoxal phosphate (R00174, EC 2.7.1.35). Catalysed by pyridoxine kinase: DV701_09595.
  L-Methionine => S-Adenosyl-L-methionine. Orthophosphate + Diphosphate + S-Adenosyl-L-methionine <=> ATP + L-Methionine + H2O (R00177, EC 2.5.1.6). Catalysed by S-adenosylmethionine synthetase: DV701_02020.
  Nicotinamide => Nicotinate. Nicotinamide + H2O <=> Nicotinate + Ammonia (R01268, EC 3.5.1.19). Catalysed by nicotinamidase/pyrazinamidase: DV701_00380.
  Nicotinate => Nicotinate D-ribonucleotide. Nicotinate D-ribonucleotide + Diphosphate + ADP + Orthophosphate <=> Nicotinate + 5-Phospho-alpha-D-ribose 1-diphosphate + ATP + H2O + H+ (R01724, EC 6.3.4.21). Catalysed by nicotinate phosphoribosyltransferase: DV701_00385.
  Cob(I)alamin => Cobamide coenzyme. ATP + Cob(I)alamin <=> Triphosphate + Cobamide coenzyme (R01492, EC 2.5.1.17). Catalysed by cob(I)alamin adenosyltransferase: DV701_03490, DV701_08240; cob(I)alamin adenosyltransferase: cobO.
  Pyridoxine <=> Pyridoxine phosphate. ATP + Pyridoxine <=> ADP + Pyridoxine phosphate (R01909, EC 2.7.1.35). Catalysed by pyridoxine kinase: DV701_09595.
  3-(4-Hydroxyphenyl)pyruvate => Homogentisate. 3-(4-Hydroxyphenyl)pyruvate + Oxygen <=> Homogentisate + CO2 (R02521, EC 1.13.11.27). Catalysed by 4-hydroxyphenylpyruvate dioxygenase: hppD (DV701_00370).
  L-Cysteine => [Enzyme]-S-sulfanylcysteine. [Enzyme]-cysteine + L-Cysteine <=> [Enzyme]-S-sulfanylcysteine + L-Alanine (R07460, EC 2.8.1.7). Catalysed by cysteine desulfurase: DV701_08080, DV701_15110.
  Octanoic acid => [Lipoyl-carrier protein E2]-N6-octanoyl-L-lysine. ATP + Octanoic acid + Lipoyl-carrier protein E2 <=> [Lipoyl-carrier protein E2]-N6-octanoyl-L-lysine + AMP + Diphosphate (R12429, EC 6.3.1.20). Catalysed by lipoate---protein ligase: DV701_03035.
  7,8-Dihydrobiopterin => Tetrahydrobiopterin. Tetrahydrobiopterin + NADP+ <=> 7,8-Dihydrobiopterin + NADPH + H+ (R11765, EC 1.5.1.3). Catalysed by dihydrofolate reductase: DV701_17960.
  THF-polyglutamate <=> THF-polyglutamate. ATP + THF-polyglutamate(n) + L-Glutamate <=> ADP + Orthophosphate + THF-polyglutamate(n+1) (R04241, EC 6.3.2.17). Catalysed by dihydrofolate synthase / folylpolyglutamate synthase: DV701_06920.

Modules complete in this genome:
  Adenine ribonucleotide biosynthesis, IMP => ADP,ATP (M00049)
  Pyrimidine ribonucleotide biosynthesis, UMP => UDP/UTP,CDP/CTP (M00052)
  C1-unit interconversion, prokaryotes (M00140)
  Coenzyme A biosynthesis, pantothenate => CoA (M00120)
  Cobalamin biosynthesis, cobyrinate a,c-diamide => cobalamin (M00122)
  Lipoic acid biosynthesis, plants and bacteria, octanoyl-ACP => dihydrolipoyl-E2/H (M00881)
  Heme biosynthesis, bacteria, glutamyl-tRNA => coproporphyrin III => heme (M00926)
  Pyridoxal phosphate biosynthesis, R5P + glyceraldehyde-3P + glutamine => pyridoxal-P (M00916)
